Purine metabolism in Ralstonia pseudosolanacearum GMI1000
Subsystem of Draft network merged draft, a genome-scale metabolic model of Ralstonia pseudosolanacearum GMI1000. It holds 4 reactions.
The model file names no subsystems; reactions are grouped by the subsystem or pathway that their identifiers have in BiGG, VMH, KEGG or MetaCyc, so a group may be only a fragment of its pathway.

1. Deoxyguanosine kinase, EC 2.7.1.113, 2.7.1.145, 2.7.1.74
   ATP C10H12N5O13P3 + Deoxyguanosine → ADP C10H12N5O10P2 + H+ + DGMP C10H12N5O7P  (cytosol)

2. Nucleoside diphosphate kinase  ATPIDP, EC 2.7.4.6
   ATP C10H12N5O13P3 + IDP C10H11N4O11P2 ⇌ ITP C10H11N4O14P3 + ADP C10H12N5O10P2  (cytosol)

3. Adenine phosphoribosyltransferase, EC 2.4.2.7
   5-Amino-1-(5-Phospho-D-ribosyl)imidazole-4-carboxamide + Diphosphate ⇌ 5-Phospho-alpha-D-ribose 1-diphosphate + aica  (cytosol)

4. Ribosylpyrimidine nucleosidase, EC 3.2.2.1, 3.2.2.8
   Guanosine + H2O → Guanine + D-Ribose  (cytosol)